1747.94 (emmamglass/PATHGENN): Alanine, aspartate and glutamate metabolism
Organism: Cutibacterium acnes
16 reactions and 22 genes.
The model file names no subsystems; reactions are grouped by the subsystem or pathway that their identifiers have in BiGG, VMH, KEGG or MetaCyc, so a group may be only a fragment of its pathway.
Identifiers like pad:TIIST44_04145 are KEGG genes, often of other species, which seem to stand in for this genome's matching genes.

reaction | equation | compartment | EC | gene rule | PMID
rxn00278_c: L-Alanine:NAD+ oxidoreductase (deaminating) | H2O + NAD + L-Alanine <-> NADH + NH3 + Pyruvate + H+ | cytosol | 1.4.1.1 | pad:TIIST44_04145 | -
rxn33563_c: (S)-1-Pyrroline-5-Carboxylate:Nadp+ Oxidoreductase | 1-Pyrroline-5-carboxylate + 2 H2O + NADP <-> NADPH + L-Glutamate + H+ | cytosol | 1.5.1.12 | brn:D1F64_02990 or cacn:RN83_03625 | -
rxn19827_c: L-Glutamate:NAD+ oxidoreductase (deaminating) | H2O + NAD + L-Glutamate <-> 2-Oxoglutarate + NADH + NH3 + H+ | cytosol | 1.4.1.2, 1.4.1.3, 1.4.1.4 | pad:TIIST44_07950 | -
rxn27889_c: GOGAT | NADP + 2 L-Glutamate <-> NADPH + 2-Oxoglutarate + L-Glutamine + H+ | cytosol | 1.4.1.13 | dori:FH5T_11755 or pad:TIIST44_08965 or cacn:RN83_06040 | -
rxn27887_c: Glutamate Dehydrogenase 2 | H2O + NADP + L-Glutamate <-> NADPH + NH3 + 2-Oxoglutarate + H+ | cytosol | 1.4.1.3, 1.4.1.4 | dori:FH5T_11755 or pad:TIIST44_00570 or pad:TIIST44_08965 or cacn:RN83_06040 | -
rxn30680_c: GLUN | H2O + L-Glutamine -> NH3 + L-Glutamate | cytosol | 3.5.1.2, 3.5.1.38, 6.3.5.4 | pad:TIIST44_09640 or haxi:HAALTHF_04080n or cacn:RN83_05360 | -
rxn32901_c: 1-Pyrroline-5-Carboxylate Dehydrogenase | 2 H2O + NAD + 1-Pyrroline-5-carboxylate <-> NADH + L-Glutamate + H+ | cytosol | 1.5.1.12 | brn:D1F64_02990 or cacn:RN83_03625 | -
rxn19836_c: Glutamate-Ammonia Ligase | ATP + NH3 + L-Glutamate -> ADP + Phosphate + L-Glutamine + H+ | cytosol | 6.3.1.2 | pad:TIIST44_11160 or pad:TIIST44_11125 | -
rxn32371_c: Glucosamine--Fructose-6-Phosphate Aminotransferase (Isomerizing) | L-Glutamine + D-fructose-6-phosphate <-> L-Glutamate + D-Glucosamine phosphate | cytosol | 2.6.1.16 | pad:TIIST44_01785 | -
rxn32195_c: Succinate-Semialdehyde Dehydrogenase (Nad(P)+) | H2O + NADP + 4-Oxobutanoate <-> NADPH + Succinate + 2 H+ | cytosol | 1.2.1.16, 1.2.1.79 | cacn:RN83_00795 or pad:TIIST44_05005 | -
rxn31894_c: Succinate-semialdehyde dehydrogenase | H2O + NAD + 4-Oxobutanoate <-> NADH + Succinate + 2 H+ | cytosol | 1.2.1.16, 1.2.1.24 | cacn:RN83_00795 or pad:TIIST44_05005 | -
rxn27716_c: 2-(Nomega-L-arginino)succinate arginine-lyase (fumarate-forming) | L-Argininosuccinate <-> L-Arginine + Fumarate | cytosol | 4.3.2.1 | bpsm:BBQ_1439 or pad:TIIST44_07815 | -
rxn00347_c: L-Aspartate ammonia-lyase | L-Aspartate <-> NH3 + Fumarate | cytosol | 3.5.1.38, 4.3.1.1 | pac:PPA0094 | -
rxn30618_c: ASNN | L-Asparagine + H2O -> NH3 + L-Aspartate | cytosol | 3.5.1.1, 3.5.1.38 | oan:Oant_0630 or pad:TIIST44_06550 | -
rxn27717_c: ARGSS | Citrulline + ATP + L-Aspartate -> PPi + AMP + 2 H+ + L-Argininosuccinate | cytosol | 6.3.4.5 | pad:TIIST44_03825 | -
rxn00340_c: L-Aspartate:ammonia ligase (AMP-forming) | ATP + NH3 + L-Aspartate -> PPi + AMP + 2 H+ + L-Asparagine | cytosol | 6.3.1.1, 6.3.5.4 | - | -